Path2Models BMID000000142468: Amino sugar and nucleotide sugar metabolism
Organism: Escherichia coli P12b
47 reactions and 74 genes.
The model assigns no subsystems; reactions are grouped by the KEGG pathway of their KEGG reaction, so a group may be only a fragment of its pathway. Arrows are two-way because the pipeline did not curate directions.

- H(+) + GDP-4-dehydro-6-deoxy-alpha-D-mannose(2-) + NADPH ⇌ GDP-beta-L-fucose(2-) + NADP(+) in the intracellular. GDP-L-fucose:NADP+ 4-oxidoreductase (3,5-epimerizing) (EC 1.1.1.271), encoded by P12B_c2156 or MetaCyc_GI9X_2195_MONOMER.
- H(+) + UDP-N-acetyl-3-O-(1-carboxylatovinyl)-alpha-D-glucosamine + NADPH ⇌ NADP(+) + UDP-N-acetyl-alpha-D-muramate in the intracellular. UDP-N-acetylmuramate:NADP+ oxidoreductase (EC 1.1.1.158), encoded by P12B_c4089 or MetaCyc_GI9X_4177_MONOMER.
- H(+) + NADH(2-) + UDP-N-acetyl-3-O-(1-carboxylatovinyl)-alpha-D-glucosamine ⇌ UDP-N-acetyl-alpha-D-muramate + NAD(+) in the intracellular. UDP-N-acetylmuramate:NADP+ oxidoreductase (EC 1.1.1.158), encoded by P12B_c4089.
- H2O + UDP-D-glucose(2-) + 2 NAD(+) ⇌ 3 H(+) + 2 NADH(2-) + UDP-alpha-D-glucuronate(3-) in the intracellular. UDP-glucose:NAD+ 6-oxidoreductase (EC 1.1.1.22), encoded by P12B_c2132 or MetaCyc_GI9X_2171_MONOMER.
- H2O + 2 NAD(+) + UDP-N-acetyl-alpha-D-mannosamine ⇌ 3 H(+) + 2 NADH(2-) + UDP-N-acetyl-alpha-D-mannosaminouronate in the intracellular. UDP-N-acetyl-D-mannosamine:NAD+ 1-oxidoreductase (EC 1.1.1.336), encoded by P12B_c3915.
- NAD(+) + UDP-alpha-D-glucuronate(3-) ⇌ NADH(2-) + CO(2) + UDP-beta-L-threo-pentopyranos-4-ulose(2-) in the intracellular. R07658 (EC 1.1.1.305), encoded by P12B_c2349.
- UDP-4-amino-4-deoxy-beta-L-arabinose + 2-oxoglutarate ⇌ UDP-beta-L-threo-pentopyranos-4-ulose(2-) + L-glutamate in the intracellular. R07659 (EC 2.6.1.87), encoded by P12B_c2347.
- L-glutamine zwitterion + beta-D-fructofuranose 6-phosphate(2-) ⇌ 2-ammonio-2-deoxy-D-glucopyranose 6-phosphate(1-) + L-glutamate in the intracellular. L-glutamine:D-fructose-6-phosphate isomerase (deaminating) (EC 2.6.1.16), encoded by P12B_c3867 or P12B_c0649 or P12B_c1986 or MetaCyc_GI9X_3936_MONOMER.
- H2O + 2-ammonio-2-deoxy-D-glucopyranose 6-phosphate(1-) ⇌ NH4(+) + beta-D-fructofuranose 6-phosphate(2-) in the intracellular. D-glucosamine-6-phosphate aminohydrolase (ketol isomerizing) (EC 3.5.99.6), encoded by P12B_c0649 or P12B_c1986 or P12B_c3867 or MetaCyc_GI9X_665_MONOMER.
- beta-D-fructofuranose 6-phosphate(2-) ⇌ alpha-D-glucose 6-phosphate(2-) in the intracellular. alpha-D-Glucose 6-phosphate ketol-isomerase (EC 5.3.1.9), encoded by P12B_c4131 or MetaCyc_GI9X_4227_MONOMER.
- 2 H(+) + alpha-D-glucose 6-phosphate(2-) + Protein histidine ⇌ D-glucopyranose + Protein N(pi)-phospho-L-histidine in the intracellular. Protein-N(pai)-phosphohistidine:sugar N(pai)-phosphotransferase (EC 2.7.1.69), encoded by P12B_c1461 or P12B_c2006 or P12B_c2529.
- 2 H(+) + D-mannopyranose 6-phosphate(2-) + Protein histidine ⇌ D-mannopyranose + Protein N(pi)-phospho-L-histidine in the intracellular. Protein-N(pai)-phosphohistidine:sugar N(pai)-phosphotransferase (EC 2.7.1.69), encoded by P12B_c1263 or P12B_c1264 or P12B_c1265.
- 2 H(+) + N-acetyl-beta-muramate 6-phosphate + Protein histidine ⇌ N-acetylmuramate + Protein N(pi)-phospho-L-histidine in the intracellular. Protein-N(pai)-phosphohistidine:sugar N(pai)-phosphotransferase (EC 2.7.1.69), encoded by P12B_c2529 or P12B_c2541.
- 2 H(+) + N-acetyl-D-glucosamine 6-phosphate + Protein histidine ⇌ N-acetyl-D-glucosamine + Protein N(pi)-phospho-L-histidine in the intracellular. Protein-N(pai)-phosphohistidine:sugar N(pai)-phosphotransferase (EC 2.7.1.69), encoded by P12B_c0650.
- N,N'-diacetylchitobiose + H2O ⇌ 2 N-acetyl-D-glucosamine in the intracellular. chitobiose N-acetylglucosaminohydrolase (EC 3.2.1.52), encoded by P12B_c2000 or MetaCyc_GI9X_2038_MONOMER.
- H2O + chitin ⇌ N-acetyl-D-glucosamine + chitin in the intracellular. D-Mannitol:NAD+ 2-oxidoreductase (EC 3.2.1.14), encoded by P12B_c3440.
- H2O + chitin ⇌ N-acetyl-D-glucosaminide + chitin in the intracellular. [1,4-(N-Acetyl-beta-D-glucosaminyl)]n glycanohydrolase (EC 3.2.1.14), encoded by P12B_c3440.
- H(+) + D-mannopyranose 6-phosphate(2-) + ADP ⇌ D-mannopyranose + ATP in the intracellular. ATP:D-mannose 6-phosphotransferase (EC 2.7.1.1, 2.7.1.7), encoded by P12B_c1263 or P12B_c1264 or P12B_c1265.
- alpha-D-glucose 6-phosphate(2-) ⇌ alpha-D-glucose 1-phosphate(2-) in the intracellular. alpha-D-Glucose 1-phosphate 1,6-phosphomutase (EC 5.4.2.10, 5.4.2.2, 5.4.2.5, 5.4.2.6, 5.4.2.8), encoded by P12B_c0660 or MetaCyc_GI9X_676_MONOMER.
- H(+) + diphosphate(3-) + UDP-D-glucose(2-) ⇌ H(+) + UTP (3-) + alpha-D-glucose 1-phosphate(2-) in the intracellular. UTP:alpha-D-glucose-1-phosphate uridylyltransferase (EC 2.7.7.9), encoded by P12B_c1903 or P12B_c2144 or MetaCyc_GI9X_1939_MONOMER or MetaCyc_GI9X_2183_MONOMER.
- alpha-D-galactose 1-phosphate(2-) + UDP-D-glucose(2-) ⇌ alpha-D-glucose 1-phosphate(2-) + UDP-alpha-D-galactose in the intracellular. UDP-glucose:alpha-D-galactose-1-phosphate uridylyltransferase (EC 2.7.7.12), encoded by P12B_c0720 or MetaCyc_GI9X_743_MONOMER.
- H(+) + ATP + alpha-D-glucose 1-phosphate(2-) ⇌ diphosphate(3-) + ADP-D-glucose in the intracellular. ATP:alpha-D-glucose-1-phosphate adenylyltransferase (EC 2.7.7.27), encoded by P12B_c3532 or MetaCyc_GI9X_3600_MONOMER.
- H(+) + GTP + alpha-D-mannose 1-phosphate(2-) ⇌ diphosphate(3-) + GDP-alpha-D-mannose in the intracellular. GTP:alpha-D-mannose-1-phosphate guanylyltransferase (EC 2.7.7.13), encoded by P12B_c2153 or MetaCyc_GI9X_2192_MONOMER.
- H2O + GDP-4-dehydro-6-deoxy-alpha-D-mannose(2-) ⇌ GDP-alpha-D-mannose in the intracellular. GDP-mannose 4,6-hydro-lyase (GDP-4-dehydro-6-deoxy-D-mannose-forming) (EC 4.2.1.47), encoded by P12B_c2157 or MetaCyc_GI9X_2196_MONOMER.
- H(+) + GDP-alpha-D-mannose + phosphate ⇌ H(+) + GDP(2-) + alpha-D-mannose 1-phosphate(2-) in the intracellular. GDP:D-mannose-1-phosphate guanylyltransferase (EC 2.7.7.22), encoded by P12B_c2153 or MetaCyc_GI9X_2192_MONOMER.
- alpha-D-mannose 1-phosphate(2-) ⇌ D-mannopyranose 6-phosphate(2-) in the intracellular. D-mannose 6-phosphate 1,6-phosphomutase (EC 5.4.2.8), encoded by P12B_c2152 or MetaCyc_GI9X_2191_MONOMER.
- beta-D-fructofuranose 6-phosphate(2-) ⇌ D-mannopyranose 6-phosphate(2-) in the intracellular. D-mannose-6-phosphate aldose-ketose-isomerase (EC 5.3.1.8), encoded by P12B_c1471 or MetaCyc_GI9X_1506_MONOMER or MetaCyc_GI9X_1812_MONOMER or MetaCyc_GI9X_2427_MONOMER.
- H(+) + diphosphate(3-) + UDP-N-acetyl-alpha-D-glucosamine(2-) ⇌ H(+) + UTP (3-) + N-acetyl-alpha-D-glucosamine 1-phosphate(2-) in the intracellular. UTP:N-acetyl-alpha-D-glucosamine-1-phosphate uridylyltransferase (EC 2.7.7.23), encoded by P12B_c3868 or MetaCyc_GI9X_3937_MONOMER.
- H(+) + CoA + N-acetyl-alpha-D-glucosamine 1-phosphate(2-) ⇌ acetyl-CoA(4-) + alpha-D-glucosamine 1-phosphate(1-) in the intracellular. Acetyl-CoA:D-glucosamine-1-phosphate N-acetyltransferase (EC 2.3.1.157), encoded by P12B_c3868 or MetaCyc_GI9X_3937_MONOMER.
- H(+) + CoA + N-acetyl-D-glucosamine 6-phosphate ⇌ acetyl-CoA(4-) + 2-ammonio-2-deoxy-D-glucopyranose 6-phosphate(1-) in the intracellular. acetyl-CoA:D-glucosamine-6-phosphate N-acetyltransferase (EC 2.3.1.4), encoded by P12B_c0648.
- H2O + N-acetyl-D-glucosamine 6-phosphate ⇌ acetate + 2-ammonio-2-deoxy-D-glucopyranose 6-phosphate(1-) in the intracellular. N-Acetyl-D-glucosamine-6-phosphate amidohydrolase (EC 3.5.1.25), encoded by P12B_c0648 or MetaCyc_GI9X_664_MONOMER or MetaCyc_GI9X_3313_MONOMER or MetaCyc_GI9X_4515_MONOMER.
- alpha-D-glucosamine 1-phosphate(1-) ⇌ 2-ammonio-2-deoxy-D-glucopyranose 6-phosphate(1-) in the intracellular. D-Glucosamine 1-phosphate 1,6-phosphomutase (EC 5.4.2.10, 5.4.2.2), encoded by P12B_c3293 or MetaCyc_GI9X_3355_MONOMER.
- H(+) + diphosphate(3-) + UDP-alpha-D-galactose ⇌ H(+) + UTP (3-) + alpha-D-galactose 1-phosphate(2-) in the intracellular. UTP:alpha-D-galactose-1-phosphate uridylyltransferase (EC 2.7.7.10), encoded by P12B_c0720 or MetaCyc_GI9X_743_MONOMER.
- H(+) + alpha-D-galactose 1-phosphate(2-) + ADP ⇌ ATP + D-galactopyranose in the intracellular. ATP:D-galactose 1-phosphotransferase (EC 2.7.1.6), encoded by P12B_c0719.
- UDP-D-glucose(2-) ⇌ UDP-alpha-D-galactose in the intracellular. UDP-glucose 4-epimerase (EC 5.1.3.2), encoded by P12B_c0722 or MetaCyc_GI9X_744_MONOMER or MetaCyc_GI9X_745_MONOMER.
- H(+) + alpha-D-glucose 6-phosphate(2-) + ADP ⇌ ATP + alpha-D-glucose in the intracellular. ATP:alpha-D-glucose 6-phosphotransferase (EC 2.7.1.1, 2.7.1.2), encoded by P12B_c2507.
- an oligophosphate + alpha-D-glucose ⇌ an oligophosphate + alpha-D-glucose 6-phosphate(2-) in the intracellular. Polyphosphate:D-glucose 6-phosphotransferase (EC 2.7.1.63), encoded by P12B_c2507.
- H(+) + ADP + beta-D-fructofuranose 6-phosphate(2-) ⇌ beta-D-fructofuranose + ATP in the intracellular. ATP:D-fructose 6-phosphotransferase (EC 2.7.1.1, 2.7.1.4), encoded by P12B_c0407.
- H2O + UDP-N-acetyl-alpha-D-glucosamine(2-) ⇌ H(+) + UDP + N-acetyl-alpha-D-mannosamine in the intracellular. UDP-N-acetyl-D-glucosamine 2-epimerase (EC 3.2.1.-, 3.2.1.183, 5.1.3.14), encoded by P12B_c2136 or P12B_c3914 or MetaCyc_GI9X_2175_MONOMER or MetaCyc_GI9X_3989_MONOMER.
- H(+) + N-acetyl-D-mannosamine-6-phosphate + ADP ⇌ ATP + N-acetyl-alpha-D-mannosamine in the intracellular. ATP:N-acyl-D-mannosamine 6-phosphotransferase (EC 2.7.1.59, 2.7.1.60), encoded by P12B_c3333.
- pyruvate + N-acetyl-alpha-D-mannosamine ⇌ N-acetylneuraminate in the intracellular. D-Mannitol:NAD+ 2-oxidoreductase (EC 4.1.3.3), encoded by P12B_c3336.
- H(+) + UDP-4-deoxy-4-formamido-beta-L-arabinose + (6S)-5,6,7,8-tetrahydrofolate ⇌ UDP-4-amino-4-deoxy-beta-L-arabinose + 10-formyltetrahydrofolate(2-) in the intracellular. R07660 (EC 2.1.2.13), encoded by P12B_c2349.
- UDP-4-deoxy-4-formamido-beta-L-arabinose + ditrans,octacis-undecaprenyl phosphate ⇌ 4-deoxy-4-formamido-alpha-L-arabinopyranosyl di-trans,octa-cis-undecaprenyl phosphate + UDP in the intracellular. UDP-4-deoxy-4-formamido-L-arabinose:undecaprenyl-phosphate 4-deoxy-4-formamido-L-arabinosyltransferase (EC 2.4.2.-, 2.7.8.30, 2.7.8.-), encoded by P12B_c2348.
- UDP-N-acetyl-alpha-D-glucosamine(2-) ⇌ UDP-N-acetyl-alpha-D-mannosamine in the intracellular. UDP-N-acetyl-D-glucosamine 2-epimerase (EC 5.1.3.14), encoded by P12B_c2136 or P12B_c3914 or MetaCyc_GI9X_2175_MONOMER or MetaCyc_GI9X_3989_MONOMER.
- UDP-N-acetyl-alpha-D-glucosamine(2-) + phosphoenolpyruvate ⇌ UDP-N-acetyl-3-O-(1-carboxylatovinyl)-alpha-D-glucosamine + phosphate in the intracellular. Phosphoenolpyruvate:UDP-N-acetyl-D-glucosamine 1-carboxyvinyl-transferase (EC 2.5.1.7), encoded by P12B_c3306 or MetaCyc_GI9X_3368_MONOMER.
- N-acetyl-D-glucosamine 6-phosphate ⇌ N-acetyl-D-mannosamine-6-phosphate in the intracellular. N-Acetyl-D-glucosamine 6-phosphate 2-epimerase (EC 5.1.3.9), encoded by P12B_c3334 or MetaCyc_GI9X_3396_MONOMER.
- (R)-lactate + N-acetyl-D-glucosamine 6-phosphate ⇌ N-acetyl-beta-muramate 6-phosphate + H2O in the intracellular. N-acetylmuramate 6-phosphate hydro-lyase (N-acetyl-D-glucosamine 6-phosphate forming) (EC 4.2.1.126), encoded by P12B_c2540 or MetaCyc_GI9X_2587_MONOMER.

Genes: P12B_c1461, P12B_c2006, P12B_c2529, P12B_c4131, MetaCyc_GI9X_4227_MONOMER, P12B_c0660, MetaCyc_GI9X_676_MONOMER, P12B_c2507, P12B_c1903, P12B_c2144, MetaCyc_GI9X_1939_MONOMER, MetaCyc_GI9X_2183_MONOMER, P12B_c2132, MetaCyc_GI9X_2171_MONOMER, P12B_c1263, P12B_c1264, P12B_c1265, P12B_c0407, P12B_c1471, MetaCyc_GI9X_1506_MONOMER, MetaCyc_GI9X_1812_MONOMER, MetaCyc_GI9X_2427_MONOMER, P12B_c2152, MetaCyc_GI9X_2191_MONOMER, P12B_c2156, MetaCyc_GI9X_2195_MONOMER, P12B_c2157, MetaCyc_GI9X_2196_MONOMER, P12B_c2153, MetaCyc_GI9X_2192_MONOMER, P12B_c0722, MetaCyc_GI9X_744_MONOMER, MetaCyc_GI9X_745_MONOMER, P12B_c0720, MetaCyc_GI9X_743_MONOMER, P12B_c0719, P12B_c3867, P12B_c0649, P12B_c1986, MetaCyc_GI9X_3936_MONOMER, P12B_c3532, MetaCyc_GI9X_3600_MONOMER, P12B_c3868, MetaCyc_GI9X_3937_MONOMER, P12B_c2136, P12B_c3914, MetaCyc_GI9X_2175_MONOMER, MetaCyc_GI9X_3989_MONOMER, P12B_c3333, MetaCyc_GI9X_665_MONOMER, P12B_c0648, MetaCyc_GI9X_664_MONOMER, MetaCyc_GI9X_3313_MONOMER, MetaCyc_GI9X_4515_MONOMER, P12B_c3293, MetaCyc_GI9X_3355_MONOMER, P12B_c2347, P12B_c2349, P12B_c2348, P12B_c3915, P12B_c3306, MetaCyc_GI9X_3368_MONOMER, P12B_c4089, MetaCyc_GI9X_4177_MONOMER, P12B_c3334, MetaCyc_GI9X_3396_MONOMER, P12B_c2541, P12B_c2540, MetaCyc_GI9X_2587_MONOMER, P12B_c2000, MetaCyc_GI9X_2038_MONOMER, P12B_c3440, P12B_c3336, P12B_c0650